Cardiolipin Biosynthesis CL(16:1(9Z)/14:0/18:2(9Z,12Z)/18:0) (SMP0283735)

Organism: Mus musculus
Category: Metabolite Pathway / Metabolic

Reactions among these elements
1. Dihydroxyacetone phosphate + NADH => Glycerol 3-phosphate + NAD; catalysed by Glycerol-3-phosphate dehydrogenase [NAD(+)], cytoplasmic (Gpd1)

Proteins
Glycerol-3-phosphate dehydrogenase [NAD(+)], cytoplasmic (Gpd1, P13707); Glycerol-3-phosphate dehydrogenase [NAD(+)], cytoplasmic (Gpd1, Q5DTS5); 1-Acyl-sn-glycerol-3-phosphate acyltransferase epsilon (Agpat5, Q9D1E8); 1-acyl-sn-glycerol-3-phosphate acyltransferase epsilon (Agpat5, Q8CGN6); Phosphatidate cytidylyltransferase 2 (Cds2, Q99L43); Phosphatidate cytidylyltransferase 2 (Cds2, Q6NSU1); CDP-diacylglycerol--glycerol-3-phosphate 3-phosphatidyltransferase, mitochondrial (Pgs1, Q8BHF7); CDP-diacylglycerol--glycerol-3-phosphate 3-phosphatidyltransferase, mitochondrial (Pgs1, Q8R4R7); Phosphatidylglycerophosphatase and protein-tyrosine phosphatase 1 (Ptpmt1, Q66GT5); Phosphatidylglycerophosphatase and protein-tyrosine phosphatase 1 (Ptpmt1, Q9D622); Glycerol-3-phosphate acyltransferase; Cardiolipin synthase

Genes in the diagram
Gpam, Crls1

Metabolites
CDP-DG(16:1(9Z)/14:0); CDP-DG(18:2(9Z,12Z)/18:0); Coenzyme A; Cytidine monophosphate; Cytidine triphosphate; Dihydroxyacetone phosphate; Glycerol 3-phosphate; Hydrogen Ion; LysoPA(16:1(9Z)/0:0); NAD; NADH; PA(16:1(9Z)/14:0); PG(16:0/16:0); PGP(16:1(9Z)/14:0); Phosphate; Pyrophosphate; Tetradecanoyl-CoA ; Water

Description
Cardiolipin (CL) is an important component of the inner mitochondrial membrane where it constitutes about 20% of the total lipid composition. It is essential for the optimal function of numerous enzymes that are involved in mitochondrial energy metabolism (Wikipedia). Cardiolipin biosynthesis occurs mainly in the mitochondria, but there also exists an alternative synthesis route for CDP-diacylglycerol that takes place in the endoplasmic reticulum. This second route may supplement this pathway. All membrane-localized enzymes are coloured dark green in the image. First, dihydroxyacetone phosphate (or glycerone phosphate) from glycolysis is used by the cytosolic enzyme glycerol-3-phosphate dehydrogenase [NAD(+)] to synthesize sn-glycerol 3-phosphate. Second, the mitochondrial outer membrane enzyme glycerol-3-phosphate acyltransferase esterifies an acyl-group to the sn-1 position of sn-glycerol 3-phosphate to form 1-acyl-sn-glycerol 3-phosphate (lysophosphatidic acid or LPA). Third, the enzyme 1-acyl-sn-glycerol-3-phosphate acyltransferase converts LPA into phosphatidic acid (PA or 1,2-diacyl-sn-glycerol 3-phosphate) by esterifying an acyl-group to the sn-2 position of the glycerol backbone. PA is then transferred to the inner mitochondrial membrane to continue cardiolipin synthesis. Fourth, magnesium-dependent phosphatidate cytidylyltransferase catalyzes the conversion of PA into CDP-diacylglycerol. Fifth, CDP-diacylglycerol--glycerol-3-phosphate 3-phosphatidyltransferase synthesizes phosphatidylglycerophosphate (PGP). Sixth, phosphatidylglycerophosphatase and protein-tyrosine phosphatase dephosphorylates PGP to form phosphatidylglycerol (PG). Last, cardiolipin synthase catalyzes the synthesis of cardiolipin by transferring a phosphatidyl group from a second CDP-diacylglycerol to PG. It requires a divalent metal cation cofactor.

References
PMID 3027100, PMID 3755721, PMID 3015943, PMID 1721057, PMID 16682971, PMID 16141072